Transport, periplasmatic in Acinetobacter baumannii IS 58 (part 2 of 2)
Subsystem of AGORA2 Acinetobacter baumannii IS 58, a genome-scale metabolic model of Acinetobacter baumannii IS 58, version 2.01. It holds 303 reactions.

149. Glycyl-L-tyrosine transport via ABC system, periplasmatic
   ATP [cytosol] + Glycyl-L-tyrosine [periplasm] + Water [cytosol] -> ADP [cytosol] + Glycyl-L-tyrosine [cytosol] + proton [cytosol] + hydrogenphosphate [cytosol]

150. Glycine diffusion extracellular to periplasm
   Glycine [extracellular space] <-> Glycine [periplasm]

151. Glycine Reversible Transport via Proton Symport, periplasmatic
   Glycine [periplasm] + proton [periplasm] <-> Glycine [cytosol] + proton [cytosol]

152. Water diffusion extracellular to periplasm
   Water [extracellular space] <-> Water [periplasm]

153. H2O Transport via Diffusion, periplasmatic
   Water [periplasm] <-> Water [cytosol]

154. Malonate diffusion extracellular to periplasm
   Malonate [extracellular space] <-> Malonate [periplasm]

155. Transport of malonate [extraorganism-cytosol](secondary symport), periplasmatic
   Malonate [periplasm] + Sodium [periplasm] <-> Malonate [cytosol] + Sodium [cytosol]

156. Hexadecanoate (n-C16:0) diffusion extracellular to periplasm
   Hexadecanoate (n-C16:0) [extracellular space] <-> Hexadecanoate (n-C16:0) [periplasm]

157. Hexadecanoate transport via proton symport, periplasmatic
   proton [periplasm] + Hexadecanoate (n-C16:0) [periplasm] -> proton [cytosol] + Hexadecanoate (n-C16:0) [cytosol]

158. hexanesulfonate diffusion extracellular to periplasm
   hexanesulfonate [extracellular space] <-> hexanesulfonate [periplasm]

159. hexanesulfonate transport via ABC system, periplasmatic
   ATP [cytosol] + Water [cytosol] + hexanesulfonate [periplasm] -> ADP [cytosol] + proton [cytosol] + hexanesulfonate [cytosol] + hydrogenphosphate [cytosol]

160. Mercury (Hg+2) ABC transporter, periplasmatic
   ATP [cytosol] + Water [cytosol] + Hg2+ [cytosol] -> ADP [cytosol] + proton [cytosol] + Hg2+ [periplasm] + hydrogenphosphate [cytosol]

161. Hg2+ diffusion extracellular to periplasm
   Hg2+ [extracellular space] <-> Hg2+ [periplasm]

162. L-histidine diffusion extracellular to periplasm
   L-histidine [extracellular space] <-> L-histidine [periplasm]

163. Transport of L-Histidine by Y+ Transporter, periplasmatic
   L-histidine [cytosol] <-> L-histidine [periplasm]

164. L-histidine transport via ABC system, periplasmatic, EC 3.6.3.21
   ATP [cytosol] + Water [cytosol] + L-histidine [periplasm] -> ADP [cytosol] + proton [cytosol] + L-histidine [cytosol] + hydrogenphosphate [cytosol]

165. L histidine transport in via proton symport, periplasmatic
   proton [periplasm] + L-histidine [periplasm] -> proton [cytosol] + L-histidine [cytosol]

166. Hypoxanthine diffusion extracellular to periplasm
   Hypoxanthine [extracellular space] <-> Hypoxanthine [periplasm]

167. Hypoxanthine Transport, periplasmatic
   Hypoxanthine [periplasm] <-> Hypoxanthine [cytosol]

168. proton diffusion extracellular to periplasm
   proton [extracellular space] <-> proton [periplasm]

169. L-isoleucine diffusion extracellular to periplasm
   L-isoleucine [extracellular space] <-> L-isoleucine [periplasm]

170. L-isoleucine reversible transport via proton symport, periplasmatic
   proton [periplasm] + L-isoleucine [periplasm] <-> proton [cytosol] + L-isoleucine [cytosol]

171. Isethionic acid diffusion extracellular to periplasm
   Isethionic acid [extracellular space] <-> Isethionic acid [periplasm]

172. isethionate transport via ABC system, periplasmatic
   ATP [cytosol] + Water [cytosol] + Isethionic acid [periplasm] -> ADP [cytosol] + proton [cytosol] + Isethionic acid [cytosol] + hydrogenphosphate [cytosol]

173. D-lactate diffusion extracellular to periplasm
   D-lactate [extracellular space] <-> D-lactate [periplasm]

174. D-Lactate Transport via Proton Symport, periplasmatic
   proton [periplasm] + D-lactate [periplasm] <-> proton [cytosol] + D-lactate [cytosol]

175. L-lactate diffusion extracellular to periplasm
   L-lactate [extracellular space] <-> L-lactate [periplasm]

176. L-Lactate Reversible Transport via Proton Symport, periplasmatic
   proton [periplasm] + L-lactate [periplasm] <-> proton [cytosol] + L-lactate [cytosol]

177. L-cysteate(1-) diffusion extracellular to periplasm
   L-cysteate(1-) [extracellular space] <-> L-cysteate(1-) [periplasm]

178. L-cysteate transport via ABC system, periplasmatic
   L-cysteate(1-) [periplasm] + ATP [cytosol] + Water [cytosol] -> L-cysteate(1-) [cytosol] + ADP [cytosol] + proton [cytosol] + hydrogenphosphate [cytosol]

179. L-leucine diffusion extracellular to periplasm
   L-leucine [extracellular space] <-> L-leucine [periplasm]

180. L-leucine reversible transport via proton symport, periplasmatic
   proton [periplasm] + L-leucine [periplasm] <-> proton [cytosol] + L-leucine [cytosol]

181. L-lysine diffusion extracellular to periplasm
   L-lysine [extracellular space] <-> L-lysine [periplasm]

182. L-lysine transport out via proton antiport (cytoplasm to extracellular), periplasmatic
   proton [periplasm] + L-lysine [cytosol] -> proton [cytosol] + L-lysine [periplasm]

183. Maltose diffusion extracellular to periplasm
   Maltose [extracellular space] <-> Maltose [periplasm]

184. maltose transport via PEP:Pyr PTS, periplasmatic
   Maltose [periplasm] + Phosphoenolpyruvate [cytosol] -> Maltose 6-phosphate [cytosol] + Pyruvate [cytosol]

185. (S)-malate(2-) diffusion extracellular to periplasm
   L-malate [extracellular space] <-> L-malate [periplasm]

186. Malate transport via proton symport (2 H), periplasmatic
   2 proton [periplasm] + L-malate [periplasm] -> 2 proton [cytosol] + L-malate [cytosol]

187. L-malate reversible transport via proton symport, periplasmatic
   proton [periplasm] + L-malate [periplasm] <-> proton [cytosol] + L-malate [cytosol]

188. D-Mannose diffusion extracellular to periplasm
   D-Mannose [extracellular space] <-> D-Mannose [periplasm]

189. D-mannose transport via PEP:Pyr PTS, periplasmatic
   D-Mannose [periplasm] + Phosphoenolpyruvate [cytosol] -> D-Mannose 6-phosphate [cytosol] + Pyruvate [cytosol]

190. methanol diffusion extracellular to periplasm
   methanol [extracellular space] <-> methanol [periplasm]

191. Methanol Diffusion, periplasmatic
   methanol [periplasm] <-> methanol [cytosol]

192. L-methionyl-L-alanine diffusion extracellular to periplasm
   L-methionyl-L-alanine [extracellular space] <-> L-methionyl-L-alanine [periplasm]

193. L-methionyl-L-alanine transport via ABC system, periplasmatic
   ATP [cytosol] + Water [cytosol] + L-methionyl-L-alanine [periplasm] -> ADP [cytosol] + proton [cytosol] + L-methionyl-L-alanine [cytosol] + hydrogenphosphate [cytosol]

194. L-methionine-R-sulfoxide diffusion extracellular to periplasm
   L-methionine-R-sulfoxide [extracellular space] <-> L-methionine-R-sulfoxide [periplasm]

195. L-methionine R-oxide transport via ABC system, periplasmatic
   ATP [cytosol] + Water [cytosol] + L-methionine-R-sulfoxide [periplasm] -> ADP [cytosol] + proton [cytosol] + L-methionine-R-sulfoxide [cytosol] + hydrogenphosphate [cytosol]

196. L-Methionine Sulfoxide diffusion extracellular to periplasm
   L-Methionine Sulfoxide [extracellular space] <-> L-Methionine Sulfoxide [periplasm]

197. L-methionine S-oxide transport via ABC system, periplasmatic
   ATP [cytosol] + Water [cytosol] + L-Methionine Sulfoxide [periplasm] -> ADP [cytosol] + proton [cytosol] + L-Methionine Sulfoxide [cytosol] + hydrogenphosphate [cytosol]

198. D-Methionine diffusion extracellular to periplasm
   D-Methionine [extracellular space] <-> D-Methionine [periplasm]

199. D-methionine transport via ABC system, periplasmatic
   ATP [cytosol] + Water [cytosol] + D-Methionine [periplasm] -> ADP [cytosol] + proton [cytosol] + D-Methionine [cytosol] + hydrogenphosphate [cytosol]

200. L-methionine diffusion extracellular to periplasm
   L-methionine [extracellular space] <-> L-methionine [periplasm]

201. L-methionine transport via ABC system, periplasmatic
   ATP [cytosol] + Water [cytosol] + L-methionine [periplasm] -> ADP [cytosol] + proton [cytosol] + L-methionine [cytosol] + hydrogenphosphate [cytosol]

202. magnesium diffusion extracellular to periplasm
   magnesium [extracellular space] <-> magnesium [periplasm]

203. magnesium transport via ABC system, periplasmatic
   ATP [cytosol] + Water [cytosol] + magnesium [periplasm] -> ADP [cytosol] + proton [cytosol] + magnesium [cytosol] + hydrogenphosphate [cytosol]

204. magnesium transport in/out via permease (no H+), periplasmatic
   magnesium [cytosol] <-> magnesium [periplasm]

205. Menaquinone Secretion/ Uptake (Menaquinone 8), periplasmatic
   Menaquinone 8 [cytosol] <-> Menaquinone 8 [periplasm]

206. Menaquinone 8 diffusion extracellular to periplasm
   Menaquinone 8 [extracellular space] <-> Menaquinone 8 [periplasm]

207. Mn2+ diffusion extracellular to periplasm
   Mn2+ [extracellular space] <-> Mn2+ [periplasm]

208. manganese transport in via proton symport, periplasmatic
   proton [periplasm] + Mn2+ [periplasm] -> proton [cytosol] + Mn2+ [cytosol]

209. D-Mannitol diffusion extracellular to periplasm
   D-Mannitol [extracellular space] <-> D-Mannitol [periplasm]

210. mannitol transport via PEP:Pyr PTS, periplasmatic
   D-Mannitol [periplasm] + Phosphoenolpyruvate [cytosol] -> D-Mannitol 1-phosphate [cytosol] + Pyruvate [cytosol]

211. 3-(n-Morpholino)Propanesulfonic Acid diffusion extracellular to periplasm
   3-(n-Morpholino)Propanesulfonic Acid [extracellular space] <-> 3-(n-Morpholino)Propanesulfonic Acid [periplasm]

212. MOPS transport via ABC system, periplasmatic
   ATP [cytosol] + Water [cytosol] + 3-(n-Morpholino)Propanesulfonic Acid [periplasm] -> ADP [cytosol] + proton [cytosol] + 3-(n-Morpholino)Propanesulfonic Acid [cytosol] + hydrogenphosphate [cytosol]

213. methanesulfonate diffusion extracellular to periplasm
   methanesulfonate [extracellular space] <-> methanesulfonate [periplasm]

214. methanesulfonate transport via ABC system (periplasm), periplasmatic
   ATP [cytosol] + Water [cytosol] + methanesulfonate [periplasm] -> ADP [cytosol] + proton [cytosol] + methanesulfonate [cytosol] + hydrogenphosphate [cytosol]

215. Sodium diffusion extracellular to periplasm
   Sodium [extracellular space] <-> Sodium [periplasm]

216. Nicotinate diffusion extracellular to periplasm
   Nicotinate [extracellular space] <-> Nicotinate [periplasm]

217. Uptake of Nicotinic Acid , periplasmatic
   Nicotinate [periplasm] -> Nicotinate [cytosol]

218. Nitrosochloramphenicol diffusion extracellular to periplasm
   Nitrosochloramphenicol [extracellular space] <-> Nitrosochloramphenicol [periplasm]

219. Nitrosochloramphenicol transport, reversible, hypothetical reaction, periplasmatic
   Nitrosochloramphenicol [periplasm] <-> Nitrosochloramphenicol [cytosol]

220. Transport of Ammonium ion, periplasmatic
   Ammonium [periplasm] <-> Ammonium [cytosol]

221. Ammonium diffusion extracellular to periplasm
   Ammonium [extracellular space] <-> Ammonium [periplasm]

222. NMN diffusion extracellular to periplasm
   NMN [extracellular space] <-> NMN [periplasm]

223. NMN permease, periplasmatic
   NMN [periplasm] -> NMN [cytosol]

224. Nitrite diffusion extracellular to periplasm
   Nitrite [extracellular space] <-> Nitrite [periplasm]

225. Nitrate diffusion extracellular to periplasm
   Nitrate [extracellular space] <-> Nitrate [periplasm]

226. nitrate transport via ABC system, periplasmatic, EC 3.6.3.26
   ATP [cytosol] + Water [cytosol] + Nitrate [periplasm] -> ADP [cytosol] + proton [cytosol] + Nitrate [cytosol] + hydrogenphosphate [cytosol]

227. nitrate transport in via proton symport, periplasmatic
   proton [periplasm] + Nitrate [periplasm] -> proton [cytosol] + Nitrate [cytosol]

228. Nitrazepam, Benzalin, Neozepam diffusion extracellular to periplasm
   Nitrazepam, Benzalin, Neozepam [extracellular space] <-> Nitrazepam, Benzalin, Neozepam [periplasm]

229. Nitrazepam transport, reversible, hypothetical reaction, periplasmatic
   Nitrazepam, Benzalin, Neozepam [periplasm] <-> Nitrazepam, Benzalin, Neozepam [cytosol]

230. O2 transport in via diffusion, periplasmatic
   O2 [periplasm] -> O2 [cytosol]

231. O2 diffusion extracellular to periplasm
   O2 [extracellular space] <-> O2 [periplasm]

232. octadecanoate (n-C18:0) diffusion extracellular to periplasm
   octadecanoate (n-C18:0) [extracellular space] <-> octadecanoate (n-C18:0) [periplasm]

233. Octadecanoate transport via proton symport, periplasmatic
   proton [periplasm] + octadecanoate (n-C18:0) [periplasm] -> proton [cytosol] + octadecanoate (n-C18:0) [cytosol]

234. Oxalate secretion by diffusion, periplasmatic
   oxalate(2-) [cytosol] -> oxalate(2-) [periplasm]

235. oxalate(2-) diffusion extracellular to periplasm
   oxalate(2-) [extracellular space] <-> oxalate(2-) [periplasm]

236. phenylacetate diffusion extracellular to periplasm
   phenylacetate [extracellular space] <-> phenylacetate [periplasm]

237. phenylacetate transport in via proton symporter, periplasmatic
   proton [periplasm] + phenylacetate [periplasm] <-> proton [cytosol] + phenylacetate [cytosol]

238. Lead diffusion extracellular to periplasm
   Lead [extracellular space] <-> Lead [periplasm]

239. Lead (Pb+2) ABC transporter, periplasmatic
   ATP [cytosol] + Water [cytosol] + Lead [cytosol] -> ADP [cytosol] + proton [cytosol] + Lead [periplasm] + hydrogenphosphate [cytosol]

240. Protoheme diffusion extracellular to periplasm
   Protoheme [extracellular space] <-> Protoheme [periplasm]

241. Heme transport via ABC system, periplasmatic
   ATP [cytosol] + Water [cytosol] + Protoheme [periplasm] -> ADP [cytosol] + proton [cytosol] + Protoheme [cytosol] + hydrogenphosphate [cytosol]

242. L-phenylalanine diffusion extracellular to periplasm
   L-phenylalanine [extracellular space] <-> L-phenylalanine [periplasm]

243. L-phenylalanine transport via proton symport, periplasmatic
   proton [periplasm] + L-phenylalanine [periplasm] -> proton [cytosol] + L-phenylalanine [cytosol]

244. Transport of L-Phenylalanine  via Diffusion, periplasmatic
   L-phenylalanine [periplasm] <-> L-phenylalanine [cytosol]

245. keto-phenylpyruvate diffusion extracellular to periplasm
   keto-phenylpyruvate [extracellular space] <-> keto-phenylpyruvate [periplasm]

246. Phenylpyruvate transport in via proton symport reversible, periplasmatic
   proton [periplasm] + keto-phenylpyruvate [periplasm] <-> proton [cytosol] + keto-phenylpyruvate [cytosol]

247. Pimelate diffusion extracellular to periplasm
   Pimelate [extracellular space] <-> Pimelate [periplasm]

248. pimelate transport via diffusion, reversible, periplasmatic
   Pimelate [periplasm] <-> Pimelate [cytosol]

249. phosphate transport via ABC system, periplasmatic
   ATP [cytosol] + Water [cytosol] + hydrogenphosphate [periplasm] -> ADP [cytosol] + proton [cytosol] + 2 hydrogenphosphate [cytosol]

250. PIt6b irreversible, periplasmatic
   proton [periplasm] + hydrogenphosphate [periplasm] -> proton [cytosol] + hydrogenphosphate [cytosol]

251. PIt7ir, periplasmatic
   3 Sodium [periplasm] + hydrogenphosphate [periplasm] -> 3 Sodium [cytosol] + hydrogenphosphate [cytosol]

252. hydrogenphosphate diffusion extracellular to periplasm
   hydrogenphosphate [extracellular space] <-> hydrogenphosphate [periplasm]

253. (R)-Pantothenate diffusion extracellular to periplasm
   (R)-Pantothenate [extracellular space] <-> (R)-Pantothenate [periplasm]

254. Pantothenate sodium symporter, periplasmatic
   Sodium [periplasm] + (R)-Pantothenate [periplasm] -> Sodium [cytosol] + (R)-Pantothenate [cytosol]

255. Diphosphate export via proton symport, periplasmatic
   proton [cytosol] + Diphosphate [cytosol] -> proton [periplasm] + Diphosphate [periplasm]

256. Diphosphate diffusion extracellular to periplasm
   Diphosphate [extracellular space] <-> Diphosphate [periplasm]

257. L-proline diffusion extracellular to periplasm
   L-proline [extracellular space] <-> L-proline [periplasm]

258. Transport of Proline via Pat4, periplasmatic
   L-proline [periplasm] <-> L-proline [cytosol]

259. L-proline transport via ABC system, periplasmatic
   ATP [cytosol] + Water [cytosol] + L-proline [periplasm] -> ADP [cytosol] + proton [cytosol] + hydrogenphosphate [cytosol] + L-proline [cytosol]

260. L proline transport in via proton symport, periplasmatic
   proton [periplasm] + L-proline [periplasm] -> proton [cytosol] + L-proline [cytosol]

261. Na+/Proline-L Symporter, periplasmatic
   Sodium [periplasm] + L-proline [periplasm] -> Sodium [cytosol] + L-proline [cytosol]

262. Riboflavin diffusion extracellular to periplasm
   Riboflavin [extracellular space] <-> Riboflavin [periplasm]

263. riboflavin transport in via proton symport reversible, periplasmatic
   proton [periplasm] + Riboflavin [periplasm] <-> proton [cytosol] + Riboflavin [cytosol]

264. Salicin diffusion extracellular to periplasm
   Salicin [extracellular space] <-> Salicin [periplasm]

265. salicin transport via PEP:Pyr PTS, periplasmatic
   Phosphoenolpyruvate [cytosol] + Salicin [periplasm] -> Pyruvate [cytosol] + Salicin 6-phosphate [cytosol]

266. D-glucitol diffusion extracellular to periplasm
   D-glucitol [extracellular space] <-> D-glucitol [periplasm]

267. D sorbitol transport via PEPPyr PTS, periplasmatic
   Phosphoenolpyruvate [cytosol] + D-glucitol [periplasm] -> Pyruvate [cytosol] + D-Sorbitol 6-phosphate [cytosol]

268. D-serine diffusion extracellular to periplasm
   D-serine [extracellular space] <-> D-serine [periplasm]

269. d_Serine transport via proton symport, periplasmatic
   proton [periplasm] + D-serine [periplasm] <-> proton [cytosol] + D-serine [cytosol]

270. L-serine diffusion extracellular to periplasm
   L-serine [extracellular space] <-> L-serine [periplasm]

271. L-serine reversible transport via proton symport, periplasmatic
   proton [periplasm] + L-serine [periplasm] <-> proton [cytosol] + L-serine [cytosol]

272. sulfate diffusion extracellular to periplasm
   sulfate [extracellular space] <-> sulfate [periplasm]

273. sulfate transport in via proton symport, periplasmatic
   proton [periplasm] + sulfate [periplasm] <-> proton [cytosol] + sulfate [cytosol]

274. sulfate transport via ABC system, periplasmatic, EC 3.6.3.25
   ATP [cytosol] + Water [cytosol] + sulfate [periplasm] -> ADP [cytosol] + proton [cytosol] + hydrogenphosphate [cytosol] + sulfate [cytosol]

275. Spermidine diffusion extracellular to periplasm
   Spermidine [extracellular space] <-> Spermidine [periplasm]

276. spermidine transport via ABC system, periplasmatic, EC 3.6.3.31
   ATP [cytosol] + Water [cytosol] + Spermidine [periplasm] -> ADP [cytosol] + proton [cytosol] + hydrogenphosphate [cytosol] + Spermidine [cytosol]

277. Succinate diffusion extracellular to periplasm
   Succinate [extracellular space] <-> Succinate [periplasm]

278. succinate transport via proton symport (2 H), periplasmatic
   2 proton [periplasm] + Succinate [periplasm] -> 2 proton [cytosol] + Succinate [cytosol]

279. Succinate transport via diffusion, periplasmatic
   Succinate [cytosol] <-> Succinate [periplasm]

280. Sucrose diffusion extracellular to periplasm
   Sucrose [extracellular space] <-> Sucrose [periplasm]

281. sucrose transport via PEP:Pyr PTS, periplasmatic
   Phosphoenolpyruvate [cytosol] + Sucrose [periplasm] -> Pyruvate [cytosol] + Sucrose 6-phosphate [cytosol]

282. sulfoacetate diffusion extracellular to periplasm
   sulfoacetate [extracellular space] <-> sulfoacetate [periplasm]

283. sulfoacetate transport via ABC system, periplasmatic
   ATP [cytosol] + Water [cytosol] + sulfoacetate [periplasm] -> ADP [cytosol] + proton [cytosol] + hydrogenphosphate [cytosol] + sulfoacetate [cytosol]

284. Taurine diffusion extracellular to periplasm
   Taurine [extracellular space] <-> Taurine [periplasm]

285. taurine transport via ABC system, periplasmatic, EC 3.6.3.36
   ATP [cytosol] + Water [cytosol] + Taurine [periplasm] -> ADP [cytosol] + proton [cytosol] + hydrogenphosphate [cytosol] + Taurine [cytosol]

286. Thiamin diffusion extracellular to periplasm
   Thiamin [extracellular space] <-> Thiamin [periplasm]

287. Thiamine Transport in via Proton Antiport, periplasmatic
   proton [cytosol] + Thiamin [periplasm] <-> proton [periplasm] + Thiamin [cytosol]

288. Trehalose diffusion extracellular to periplasm
   Trehalose [extracellular space] <-> Trehalose [periplasm]

289. trehalose transport via PEP:Pyr PTS, periplasmatic, EC 2.7.1.69
   Phosphoenolpyruvate [cytosol] + Trehalose [periplasm] -> Pyruvate [cytosol] + alpha,alpha-Trehalose 6-phosphate [cytosol]

290. L-tryptophan diffusion extracellular to periplasm
   L-tryptophan [extracellular space] <-> L-tryptophan [periplasm]

291. L-tryptophan reversible transport via proton symport, periplasmatic
   proton [periplasm] + L-tryptophan [periplasm] <-> proton [cytosol] + L-tryptophan [cytosol]

292. thiosulfate(2-) diffusion extracellular to periplasm
   thiosulfate(2-) [extracellular space] <-> thiosulfate(2-) [periplasm]

293. thiosulfate transport via ABC system, periplasmatic, EC 3.6.3.25
   ATP [cytosol] + Water [cytosol] + thiosulfate(2-) [periplasm] -> ADP [cytosol] + proton [cytosol] + hydrogenphosphate [cytosol] + thiosulfate(2-) [cytosol]

294. tetradecanoate (n-C14:0) diffusion extracellular to periplasm
   tetradecanoate (n-C14:0) [extracellular space] <-> tetradecanoate (n-C14:0) [periplasm]

295. Tetradecanoate transport via proton symport, periplasmatic
   proton [periplasm] + tetradecanoate (n-C14:0) [periplasm] -> proton [cytosol] + tetradecanoate (n-C14:0) [cytosol]

296. L-tyrosine diffusion extracellular to periplasm
   L-tyrosine [extracellular space] <-> L-tyrosine [periplasm]

297. L-tyrosine reversible transport via proton symport, periplasmatic
   proton [periplasm] + L-tyrosine [periplasm] <-> proton [cytosol] + L-tyrosine [cytosol]

298. uracil diffusion extracellular to periplasm
   uracil [extracellular space] <-> uracil [periplasm]

299. uracil transport in via proton symport, periplasmatic
   proton [periplasm] + uracil [periplasm] -> proton [cytosol] + uracil [cytosol]

300. L-valine diffusion extracellular to periplasm
   L-valine [extracellular space] <-> L-valine [periplasm]

301. L-valine reversible transport via proton symport, periplasmatic
   proton [periplasm] + L-valine [periplasm] <-> proton [cytosol] + L-valine [cytosol]

302. Xanthine diffusion extracellular to periplasm
   Xanthine [extracellular space] <-> Xanthine [periplasm]

303. xanthine transport in via proton symport, periplasmatic
   proton [periplasm] + Xanthine [periplasm] -> proton [cytosol] + Xanthine [cytosol]